Pentose phosphate pathway in Streptococcus pneumoniae PCS8203
Subsystem of AGORA2 Streptococcus pneumoniae PCS8203, a genome-scale metabolic model of Streptococcus pneumoniae PCS8203, version 2.01. It holds 20 reactions and 17 genes.

1. 2-dehydro-3-deoxy-D-gluconate-6-phosphate (EDA_R), EC 4.1.2.14
   2-Dehydro-3-deoxy-D-gluconate 6-phosphate ⇌ Glyceraldehyde 3-phosphate + Pyruvate  (cytosol)
   Genes: Streptococcus_pneumoniae_PCS8203__.RAST.CDS.1257 and Streptococcus_pneumoniae_PCS8203__.RAST.CDS.1257
   MetaNetX MNXR55318

2. 2-Deoxy-D-ribose-5-phosphate acetaldehyde-lyase (DRPAr), EC 4.1.2.4
   2-deoxy-D-ribose 5-phosphate(2-) ⇌ Acetaldehyde + Glyceraldehyde 3-phosphate  (cytosol)
   Genes: Streptococcus_pneumoniae_PCS8203__.RAST.CDS.612
   MetaNetX MNXR50871

3. Transaldolase (TALA), EC 2.2.1.2
   Glyceraldehyde 3-phosphate + Sedoheptulose 7-phosphate ⇌ D-Erythrose 4-phosphate + D-Fructose 6-phosphate  (cytosol)
   Genes: Streptococcus_pneumoniae_PCS8203__.RAST.CDS.683
   KEGG R01827; MetaNetX MNXR104715

4. Sedoheptulose 1,7-bisphosphate D-glyceraldehyde-3-phosphate-lyase (FBA3), EC 4.1.2.13
   Sedoheptulose 1,7-bisphosphate ⇌ Dihydroxyacetone phosphate + D-Erythrose 4-phosphate  (cytosol)
   Genes: Streptococcus_pneumoniae_PCS8203__.RAST.CDS.1742
   MetaNetX MNXR2186

5. Transketolase (TKT2), EC 2.2.1.1
   D-Erythrose 4-phosphate + D-xylulose 5-phosphate(2-) ⇌ D-Fructose 6-phosphate + Glyceraldehyde 3-phosphate  (cytosol)
   Genes: Streptococcus_pneumoniae_PCS8203__.RAST.CDS.739 or Streptococcus_pneumoniae_PCS8203__.RAST.CDS.53 or Streptococcus_pneumoniae_PCS8203__.RAST.CDS.52
   KEGG R01830; MetaNetX MNXR104869

6. Transketolase (TKT1), EC 2.2.1.1
   alpha-D-Ribose 5-phosphate + D-xylulose 5-phosphate(2-) ⇌ Glyceraldehyde 3-phosphate + Sedoheptulose 7-phosphate  (cytosol)
   Genes: Streptococcus_pneumoniae_PCS8203__.RAST.CDS.739 or Streptococcus_pneumoniae_PCS8203__.RAST.CDS.53 or Streptococcus_pneumoniae_PCS8203__.RAST.CDS.52
   MetaNetX MNXR104868

7. ATPSedoheptulose 7-phosphate 1-phosphotransferase (PFK_3), EC 2.7.1.11
   ATP + Sedoheptulose 7-phosphate → ADP + proton + Sedoheptulose 1,7-bisphosphate  (cytosol)
   Genes: Streptococcus_pneumoniae_PCS8203__.RAST.CDS.1057
   MetaNetX MNXR4174

8. beta-D-Glucose-6-phosphateNADP+ 1-oxoreductase (G6PBDH), EC 1.1.1.49
   beta-D-glucose 6-phosphate + Nicotinamide adenine dinucleotide phosphate ⇌ 6-phospho-D-glucono-1,5-lactone + proton + Nicotinamide adenine dinucleotide phosphate - reduced  (cytosol)
   Genes: Streptococcus_pneumoniae_PCS8203__.RAST.CDS.346
   MetaNetX MNXR2456

9. 6-Phosphogluconolactonase (PGL), EC 3.1.1.31
   6-phospho-D-glucono-1,5-lactone + Water → 6-Phospho-D-gluconate + proton  (cytosol)
   Genes: Streptococcus_pneumoniae_PCS8203__.RAST.CDS.1539
   Rhea 12559; KEGG R02035; MetaNetX MNXR102539

10. Phosphogluconate Dehydrogenase (GND), EC 1.1.1.351, 1.1.1.44
   6-Phospho-D-gluconate + Nicotinamide adenine dinucleotide phosphate → Carbon dioxide + Nicotinamide adenine dinucleotide phosphate - reduced + D-ribulose 5-phosphate(2-)  (cytosol)
   Genes: Streptococcus_pneumoniae_PCS8203__.RAST.CDS.1648
   Rhea 10119; KEGG R01528; MetaNetX MNXR100389

11. Ribulose 5-Phosphate 3-Epimerase (RPE), EC 5.1.3.1
   D-ribulose 5-phosphate(2-) ⇌ D-xylulose 5-phosphate(2-)  (cytosol)
   Genes: Streptococcus_pneumoniae_PCS8203__.RAST.CDS.2299
   KEGG R01529; MetaNetX MNXR104083

12. Ribose-5-Phosphate Isomerase (RPI), EC 5.3.1.6
   alpha-D-Ribose 5-phosphate ⇌ D-ribulose 5-phosphate(2-)  (cytosol)
   Genes: Streptococcus_pneumoniae_PCS8203__.RAST.CDS.598
   MetaNetX MNXR104084

13. phosphogluconate dehydrogenase, NAD-dependent (GND2)
   6-Phospho-D-gluconate + Nicotinamide adenine dinucleotide → Carbon dioxide + Nicotinamide adenine dinucleotide - reduced + D-ribulose 5-phosphate(2-)  (cytosol)
   Genes: Streptococcus_pneumoniae_PCS8203__.RAST.CDS.1648
   MetaNetX MNXR22552

14. glucose 6-phosphate dehydrogenase (G6PDH2)
   D-Glucose 6-phosphate + Nicotinamide adenine dinucleotide phosphate → 6-phospho-D-glucono-1,5-lactone + proton + Nicotinamide adenine dinucleotide phosphate - reduced  (cytosol)
   Genes: Streptococcus_pneumoniae_PCS8203__.RAST.CDS.346

15. Phosphopentomutase (PPM), EC 5.4.2.-, 5.4.2.2, 5.4.2.7
   alpha-D-Ribose 1-phosphate ⇌ alpha-D-Ribose 5-phosphate  (cytosol)
   Genes: Streptococcus_pneumoniae_PCS8203__.RAST.CDS.599
   MetaNetX MNXR103115

16. Phosphoribosylpyrophosphate Synthetase (PRPPS), EC 2.7.6.1
   ATP + alpha-D-Ribose 5-phosphate ⇌ AMP + proton + 5-Phospho-alpha-D-ribose 1-diphosphate  (cytosol)
   Genes: Streptococcus_pneumoniae_PCS8203__.RAST.CDS.1175 or Streptococcus_pneumoniae_PCS8203__.RAST.CDS.131
   MetaNetX MNXR103215

17. L-ribulokinase (L-ribulose) (RBK_L1), EC 2.7.1.16
   ATP + L-Ribulose → ADP + proton + L-Ribulose 5-phosphate  (cytosol)
   MetaNetX MNXR5448

18. Xylitol Dehydrogenase (D-Xyulose-Forming) (XYLTD_Dr), EC 1.1.1.9
   Nicotinamide adenine dinucleotide + xylitol ⇌ proton + Nicotinamide adenine dinucleotide - reduced + D-xylulose  (cytosol)
   Genes: Streptococcus_pneumoniae_PCS8203__.RAST.CDS.373
   MetaNetX MNXR84426

19. Xylulokinase (XYLK), EC 2.7.1.17
   ATP + D-xylulose → ADP + proton + D-xylulose 5-phosphate(2-)  (cytosol)
   KEGG R01639; MetaNetX MNXR105255

20. 2-Deoxy-D-Ribose 1-Phosphate 1, 5-Phosphomutase Ec:5.4.2.7 (r0570)
   2-Deoxy-D-ribose 1-phosphate ⇌ 2-deoxy-D-ribose 5-phosphate(2-)  (cytosol)
   Genes: Streptococcus_pneumoniae_PCS8203__.RAST.CDS.599
   MetaNetX MNXR4396